A KEGG organism pathway
Organism: Staphylococcus aureus subsp. aureus 71193 (MSSA) (Prokaryotes > Bacteria > Bacilli > Staphylococcus)
The steps and any description are KEGG's general ones. This genome's genes are matched to them by orthology.

## Reactions
- Malonyl-CoA + Acyl-carrier protein => Malonyl-[acyl-carrier protein]. Malonyl-CoA + Acyl-carrier protein <=> CoA + Malonyl-[acyl-carrier protein] (R01626, EC 2.3.1.39). Catalysed by [acyl-carrier-protein] S-malonyltransferase: ST398NM01_1229.
- Apo-[acyl-carrier protein] => Acyl-carrier protein. CoA + Apo-[acyl-carrier protein] <=> Adenosine 3',5'-bisphosphate + Acyl-carrier protein (R01625, EC 2.7.8.7). Catalysed by holo-[acyl-carrier protein] synthase: ST398NM01_2112.

## Other genes on the map
- ST398NM01_1232: Acyl carrier protein [K02078]

The pathway described above: Mycolic acid biosynthesis - Staphylococcus aureus subsp. aureus 71193 (MSSA)
KEGG pathway sud00074
Class: Metabolism > Lipid metabolism
